Lactobacillus plantarum strain Zhang-LL (Tjmoutinho/Lactobacillus): Vitamin B6 metabolism
Organism: Lactiplantibacillus plantarum
7 reactions and 4 genes.
The model file names no subsystems; reactions are grouped by the subsystem or pathway that their identifiers have in BiGG, VMH, KEGG or MetaCyc, so a group may be only a fragment of its pathway.

reaction | equation | compartment | EC | gene rule | PMID
rxn01331_c: D-erythrose 4-phosphate:NAD+ oxidoreductase | H2O + NAD + D-Erythrose4-phosphate => NADH + 2 H+ + 4-Phosphoerythronate | cytosol | 1.2.1.72 | 1590_._185_._peg_._579 | -
rxn00124_c: ATP:pyridoxal 5'-phosphotransferase | ATP + Pyridoxal <=> ADP + Pyridoxal phosphate + H+ | cytosol | 2.7.1.35 | 1590_._185_._peg_._450 | -
rxn03446_c: O-Phospho-4-hydroxy-L-threonine phospho-lyase (adding water) | H2O + 4-(Phosphonooxy)-threonine => Phosphate + 4-Hydroxy-L-threonine | cytosol | 4.2.3.1 | 1590_._185_._peg_._2256 | -
rxn01396_c: ATP:pyridoxine 5'-phosphotransferase | ATP + Pyridoxol <=> ADP + H+ + Pyridoxine phosphate | cytosol | 2.7.1.-, 2.7.1.35 | 1590_._185_._peg_._450 | -
rxn01807_c: ATP:pyridoxal 5'-phosphotransferase | ATP + PM <=> ADP + H+ + Pyridoxamine phosphate | cytosol | 2.7.1.35 | 1590_._185_._peg_._450 | -
rxn03445_c: O-Phospho-4-hydroxy-L-threonine:2-oxoglutarate aminotransferase | 2-Oxoglutarate + 4-(Phosphonooxy)-threonine <=> L-Glutamate + 2-Oxo-3-hydroxy-4-phosphobutanoate | cytosol | 2.6.1.52 | 1590_._185_._peg_._178 | -
rxn05144_c: Pyridoxal 5-phosphate synthase | L-Glutamine + Glyceraldehyde3-phosphate + D-Ribulose5-phosphate => 3 H2O + Phosphate + Pyridoxal phosphate + L-Glutamate + H+ | cytosol | - | - | -

Genes: 1590_._185_._peg_._579, 1590_._185_._peg_._450, 1590_._185_._peg_._2256, 1590_._185_._peg_._178